Pathway: Glycolysis / Gluconeogenesis - Halomonas sp. A40-4
KEGG pathway hspe00010
Organism: Halomonas sp. A40-4 (Prokaryotes > Bacteria > other Gammaproteobacteria > Halomonas)
Derived from the reference map by orthology, which does not show that the pathway is active here.
Only part of this genome's gene assignments is listed here.
Class: Metabolism > Carbohydrate metabolism

Glycolysis is the process of converting glucose into pyruvate and generating small amounts of ATP (energy) and NADH (reducing power). It is a central pathway that produces important precursor metabolites: six-carbon compounds of glucose-6P and fructose-6P and three-carbon compounds of glycerone-P, glyceraldehyde-3P, glycerate-3P, phosphoenolpyruvate, and pyruvate. Acetyl-CoA, another important precursor metabolite, is produced by oxidative decarboxylation of pyruvate. When the enzyme genes of this pathway are examined in completely sequenced genomes, the reaction steps of three-carbon compounds from glycerone-P to pyruvate form a conserved core module, which is found in almost all organisms and which sometimes contains operon structures in bacterial genomes. Gluconeogenesis is a synthesis pathway of glucose from noncarbohydrate precursors. It is essentially a reversal of glycolysis with minor variations of alternative paths.

Pyruvate oxidation, pyruvate => acetyl-CoA (module M00307, complete in this genome)
1. Pyruvate + Thiamin diphosphate => 2-(alpha-Hydroxyethyl)thiamine diphosphate. Pyruvate + Thiamin diphosphate <=> 2-(alpha-Hydroxyethyl)thiamine diphosphate + CO2 (R00014, EC 1.2.4.1). Catalysed by pyruvate dehydrogenase E1 component: aceE (IT895_15280).
2. 2-(alpha-Hydroxyethyl)thiamine diphosphate + Enzyme N6-(lipoyl)lysine <=> [Dihydrolipoyllysine-residue acetyltransferase] S-acetyldihydrolipoyllysine + Thiamin diphosphate (R03270, EC 1.2.4.1). Catalysed by pyruvate dehydrogenase E1 component: aceE.
3. [Dihydrolipoyllysine-residue acetyltransferase] S-acetyldihydrolipoyllysine <=> Acetyl-CoA + Enzyme N6-(dihydrolipoyl)lysine. Acetyl-CoA + Enzyme N6-(dihydrolipoyl)lysine <=> CoA + [Dihydrolipoyllysine-residue acetyltransferase] S-acetyldihydrolipoyllysine (R02569, EC 2.3.1.12). Catalysed by pyruvate dehydrogenase E2 component (dihydrolipoyllysine-residue acetyltransferase): aceF (IT895_15275).
- Alternative to steps 1-3: Pyruvate => Acetyl-CoA. Pyruvate + CoA + NAD+ <=> Acetyl-CoA + CO2 + NADH + H+ (R00209, EC 1.2.1.104). Catalysed by pyruvate dehydrogenase E1 component: aceE; dihydrolipoyl dehydrogenase: lpdA (IT895_06075); pyruvate dehydrogenase E2 component (dihydrolipoyllysine-residue acetyltransferase): aceF.
4. Enzyme N6-(dihydrolipoyl)lysine <=> Enzyme N6-(lipoyl)lysine. Enzyme N6-(dihydrolipoyl)lysine + NAD+ <=> Enzyme N6-(lipoyl)lysine + NADH + H+ (R07618, EC 1.8.1.4). Catalysed by dihydrolipoyl dehydrogenase: lpdA.

Further reactions
- alpha-D-Glucose => alpha-D-Glucose 6-phosphate. ATP + alpha-D-Glucose <=> ADP + alpha-D-Glucose 6-phosphate (R01786, EC 2.7.1.2). Catalysed by glucokinase: glk (IT895_07430).
- alpha-D-Glucose 6-phosphate <=> D-Fructose 6-phosphate (R13199, EC 5.3.1.9). Catalysed by glucose-6-phosphate isomerase: pgi (IT895_07220), pgi (IT895_07290), pgi (IT895_11415).
- D-Fructose 1,6-bisphosphate <=> Glycerone phosphate + D-Glyceraldehyde 3-phosphate (R01068, EC 4.1.2.13). Catalysed by fructose-bisphosphate aldolase, class I: IT895_16610.
- 2-Phospho-D-glycerate <=> Phosphoenolpyruvate. 2-Phospho-D-glycerate <=> Phosphoenolpyruvate + H2O (R00658, EC 4.2.1.11). Catalysed by enolase 1/2/3: eno (IT895_03415).
- Phosphoenolpyruvate => Pyruvate. ATP + Pyruvate <=> ADP + Phosphoenolpyruvate (R00200, EC 2.7.1.40). Catalysed by pyruvate kinase: pyk (IT895_07320), pyk (IT895_15045).
- beta-D-Glucose => beta-D-Glucose 6-phosphate. ATP + beta-D-Glucose <=> ADP + beta-D-Glucose 6-phosphate (R01600, EC 2.7.1.2). Catalysed by glucokinase: glk.
- alpha-D-Glucose 6-phosphate <=> beta-D-Glucose 6-phosphate (R02739, EC 5.3.1.9). Catalysed by glucose-6-phosphate isomerase: pgi.
- alpha-D-Glucose 6-phosphate <=> beta-D-Fructose 6-phosphate (R02740, EC 5.3.1.9). Catalysed by glucose-6-phosphate isomerase: pgi.
- Ethanol <=> Acetaldehyde. Ethanol + NAD+ <=> Acetaldehyde + NADH + H+ (R00754, EC 1.1.1.1). Catalysed by S-(hydroxymethyl)glutathione dehydrogenase / alcohol dehydrogenase: IT895_14430; alcohol dehydrogenase, propanol-preferring: adhP (IT895_14955).

Modules complete in this genome
- Glycolysis, core module involving three-carbon compounds (M00002)
- Glycolysis (Embden-Meyerhof pathway), glucose => pyruvate (M00001)
- Pyruvate oxidation, pyruvate => acetyl-CoA (M00307)
